task3_part1 (Omid-SH/COBRA-toolbox): genome-scale metabolic model of an organism or community that the file does not name
File task3_part1.xml in the GitHub repository Omid-SH/COBRA-toolbox.

The model has 2390 reactions, 1668 metabolites and 0 genes. Metabolites by compartment: cytosol 951, periplasm 418, extracellular space 299.
The model file names no subsystems; reactions are grouped by the subsystem or pathway that their identifiers have in BiGG, VMH, KEGG or MetaCyc, so a group may be only a fragment of its pathway.

Subsystems (reactions, genes):
- Transport, Inner Membrane: 299, 0
- Transport, Outer Membrane Porin: 246, 0
- Glycerophospholipid metabolism: 227, 0
- Alternate Carbon Metabolism: 180, 0
- Cofactor and Prosthetic Group Biosynthesis: 160, 0
- Exchange and demand reactions: 154, 0
- Exchange/demand reaction: 150, 0
- Cell Envelope Biosynthesis: 134, 0
- Nucleotide Salvage Pathway: 130, 0
- Inorganic Ion Transport and Metabolism: 105, 0
- Lipopolysaccharide Biosynthesis / Recycling: 68, 0
- Oxidative Phosphorylation: 48, 0
- Arginine and proline metabolism: 44, 0
- Murein Recycling: 38, 0
- Transport, Outer Membrane: 37, 0
- Membrane Lipid Metabolism: 32, 0
- Purine and Pyrimidine Biosynthesis: 23, 0
- Tyrosine, Tryptophan, and Phenylalanine Metabolism: 22, 0
- tRNA charging: 22, 0
- Reactions with no subsystem: 22, 0
- Glycolysis / Gluconeogenesis: 22, 0
- Threonine and Lysine Metabolism: 16, 0
- Nitrogen metabolism: 15, 0
- Valine, leucine, and isoleucine metabolism: 15, 0
- Transport: 15, 0
- Murein Biosynthesis: 15, 0
- Methionine Metabolism: 14, 0
- Glycine and Serine Metabolism: 14, 0
- Citric Acid Cycle: 13, 0
- Cysteine Metabolism: 12, 0
- Histidine metabolism: 10, 0
- Pentose phosphate pathway: 10, 0
- Pyruvate metabolism: 9, 0
- Alanine and Aspartate Metabolism: 9, 0
- Methylglyoxal Metabolism: 8, 0
- Anaplerotic Reactions: 8, 0
- Folate Metabolism: 7, 0
- Glutamate metabolism: 6, 0
- Transport, periplasmatic: 5, 0
- Glyoxylate Metabolism: 4, 0
- Alternate Carbon: 2, 0
- Biomass and maintenance functions: 2, 0
- ROS Detoxification: 2, 0
- Respiration: 2, 0
- Glycine, serine, alanine, and threonine metabolism: 2, 0
- Glycine, serine and threonine metabolism: 1, 0
- Alternate Carbon and Nitrogen source, Amines and Polyamines Metabolism: 1, 0
- Sulfite metabolism: 1, 0
- Butanoate metabolism: 1, 0
- Fatty acid oxidation: 1, 0
- Ubiquinone and other terpenoid-quinone biosynthesis: 1, 0
- Propanoate metabolism: 1, 0
- Purine synthesis: 1, 0
- Selenoamino acid metabolism: 1, 0
- Sulfur metabolism: 1, 0
- Cofactor and Prosthetic Group Metabolism: 1, 0
- Nucleotides and nucleic acids: 1, 0

Biomass reaction Ec_biomass_iAF1260_core_59p81M: 0.000223 10-Formyltetrahydrofolate [cytosol] + 0.000223 2-Octaprenyl-6-hydroxyphenol [cytosol] + 0.5137 ala-L [cytosol] + 0.000223 S-Adenosyl-L-methionine [cytosol] + 0.2958 arg-L [cytosol] + 0.2411 asn-L [cytosol] + 0.2411 asp-L [cytosol] + 59.984 ATP C10H12N5O13P3 [cytosol] + 0.004737 Calcium [cytosol] + 0.004737 Chloride [cytosol] + 0.000576 Coenzyme A [cytosol] + 0.003158 Co2+ [cytosol] + 0.1335 CTP C9H12N3O14P3 [cytosol] + 0.003158 Copper [cytosol] + 0.09158 cys-L [cytosol] + 0.02617 DATP C10H12N5O12P3 [cytosol] + 0.02702 DCTP C9H12N3O13P3 [cytosol] + 0.02702 DGTP C10H12N5O13P3 [cytosol] + 0.02617 DTTP C10H13N2O14P3 [cytosol] + 0.000223 Flavin adenine dinucleotide oxidized [cytosol] + 0.007106 Fe2+ [cytosol] + 0.007106 Iron (Fe3+) [cytosol] + 0.2632 gln-L [cytosol] + 0.2632 glu-L [cytosol] + 0.6126 Glycine [cytosol] + 0.2151 GTP C10H12N5O14P3 [cytosol] + 54.462 H2O [cytosol] + 0.09474 his-L [cytosol] + 0.2905 ile-L [cytosol] + 0.1776 Potassium [cytosol] + 0.01945 KDO(2)-lipid IV(A) [extracellular space] + 0.4505 leu-L [cytosol] + 0.3432 lys-L [cytosol] + 0.1537 met-L [cytosol] + 0.007895 Magnesium [cytosol] + 0.000223 5,10-Methylenetetrahydrofolate [cytosol] + 0.003158 Manganese [cytosol] + 0.003158 Molybdate [cytosol] + 0.01389 Two disacharide linked murein units, pentapeptide crosslinked tetrapeptide (A2pm->D-ala) (middle of chain) [periplasm] + 0.001831 Nicotinamide adenine dinucleotide [cytosol] + 0.000447 Nicotinamide adenine dinucleotide phosphate [cytosol] + 0.011843 Ammonium [cytosol] + 0.02233 Phosphatidylethanolamine (dihexadecanoyl, n-C16:0) [cytosol] + 0.04148 Phosphatidylethanolamine (dihexadecanoyl, n-C16:0) [periplasm] + 0.02632 Phosphatidylethanolamine (dihexadec-9enoyl, n-C16:1) [cytosol] + 0.04889 Phosphatidylethanolamine (dihexadec-9enoyl, n-C16:1) [periplasm] + 0.1759 phe-L [cytosol] + 0.000223 Protoheme C34H30FeN4O4 [cytosol] + 0.2211 pro-L [cytosol] + 0.000223 Pyridoxal 5'-phosphate [cytosol] + 0.000223 Riboflavin C17H20N4O6 [cytosol] + 0.2158 ser-L [cytosol] + 0.000223 Siroheme C42H36FeN4O16 [cytosol] + 0.003948 Sulfate [cytosol] + 0.000223 5,6,7,8-Tetrahydrofolate [cytosol] + 0.000223 Thiamine diphosphate [cytosol] + 0.2537 thr-L [cytosol] + 0.05684 trp-L [cytosol] + 0.1379 tyr-L [cytosol] + 5.5e-05 Undecaprenyl diphosphate [cytosol] + 0.1441 UTP C9H11N2O15P3 [cytosol] + 0.4232 val-L [cytosol] + 0.003158 Zinc [cytosol] => 59.81 ADP C10H12N5O10P2 [cytosol] + 59.81 H+ [cytosol] + 59.806 Phosphate [cytosol] + 0.7739 Diphosphate [cytosol]

Biomass reaction Ec_biomass_iAF1260_WT_59p81M: 0.000223 10-Formyltetrahydrofolate [cytosol] + 0.000223 2-Demethylmenaquinol 8 [cytosol] + 0.000223 5-Methyltetrahydrofolate [cytosol] + 0.000279 Acetyl-CoA [cytosol] + 0.000223 Adenosylcobalamin [cytosol] + 0.4991 ala-L [cytosol] + 0.000223 S-Adenosyl-L-methionine [cytosol] + 0.2874 arg-L [cytosol] + 0.2342 asn-L [cytosol] + 0.2342 asp-L [cytosol] + 59.98 ATP C10H12N5O13P3 [cytosol] + 0.004512 Calcium [cytosol] + 0.000223 Chorismate [cytosol] + 0.004512 Chloride [cytosol] + 0.002944 Cardiolipin (tetrahexadecanoyl, n-C16:0) [periplasm] + 0.00229 Cardiolipin (tetrahexadec-9-enoyl, n-C16:1) [periplasm] + 0.00118 Cardiolipin (tetraoctadec-11-enoyl, n-C18:1) [periplasm] + 0.000168 Coenzyme A [cytosol] + 0.003008 Co2+ [cytosol] + 0.008151 Core oligosaccharide lipid A [extracellular space] + 0.1298 CTP C9H12N3O14P3 [cytosol] + 0.003008 Copper [cytosol] + 0.08899 cys-L [cytosol] + 0.02481 DATP C10H12N5O12P3 [cytosol] + 0.02561 DCTP C9H12N3O13P3 [cytosol] + 0.02561 DGTP C10H12N5O13P3 [cytosol] + 0.02481 DTTP C10H13N2O14P3 [cytosol] + 0.000223 Enterochelin [cytosol] + 0.000223 Flavin adenine dinucleotide oxidized [cytosol] + 0.006767 Fe2+ [cytosol] + 0.006767 Iron (Fe3+) [cytosol] + 0.2557 gln-L [cytosol] + 0.2557 glu-L [cytosol] + 0.5953 Glycine [cytosol] + 0.1542 Glycogen C6H10O5 [cytosol] + 0.000223 Reduced glutathione [cytosol] + 0.2091 GTP C10H12N5O14P3 [cytosol] + 54.613 H2O [cytosol] + 0.000223 Heme O C49H56FeN4O5 [cytosol] + 0.0921 his-L [cytosol] + 0.2823 ile-L [cytosol] + 0.1692 Potassium [cytosol] + 0.4378 leu-L [cytosol] + 0.3334 lys-L [cytosol] + 3.1e-05 Malonyl CoA C24H33N7O19P3S [cytosol] + 0.1493 met-L [cytosol] + 0.007519 Magnesium [cytosol] + 0.000223 5,10-Methylenetetrahydrofolate [cytosol] + 0.003008 Manganese [cytosol] + 0.003008 Molybdate [cytosol] + 0.000223 Menaquinol 8 [cytosol] + 0.001345 Two linked disacharide tripeptide murein units (uncrosslinked, middle of chain) [periplasm] + 0.000605 Two disacharide linked murein units, tripeptide crosslinked tetrapeptide (A2pm->D-ala) (middle of chain) [periplasm] + 0.005381 Two linked disacharide tetrapeptide murein units (uncrosslinked, middle of chain) [periplasm] + 0.005448 Two disacharide linked murein units, tetrapeptide corsslinked tetrapeptide (A2pm->D-ala) (middle of chain) [periplasm] + 0.000673 Three disacharide linked murein units (tetrapeptide crosslinked tetrapeptide (A2pm->D-ala) & tetrapeptide corsslinked tetrapeptide (A2pm->D-ala)) (middle of chain) [periplasm] + 0.001787 Nicotinamide adenine dinucleotide [cytosol] + 4.5e-05 Nicotinamide adenine dinucleotide - reduced [cytosol] + 0.000112 Nicotinamide adenine dinucleotide phosphate [cytosol] + 0.000335 Nicotinamide adenine dinucleotide phosphate - reduced [cytosol] + 0.01128 Ammonium [cytosol] + 0.01237 Phosphatidylethanolamine (dihexadecanoyl, n-C16:0) [cytosol] + 0.0318 Phosphatidylethanolamine (dihexadecanoyl, n-C16:0) [periplasm] + 0.009618 Phosphatidylethanolamine (dihexadec-9enoyl, n-C16:1) [cytosol] + 0.02473 Phosphatidylethanolamine (dihexadec-9enoyl, n-C16:1) [periplasm] + 0.004957 Phosphatidylethanolamine (dioctadec-11-enoyl, n-C18:1) [cytosol] + 0.01275 Phosphatidylethanolamine (dioctadec-11-enoyl, n-C18:1) [periplasm] + 0.005702 Phosphatidylglycerol (dihexadecanoyl, n-C16:0) [cytosol] + 0.004897 Phosphatidylglycerol (dihexadecanoyl, n-C16:0) [periplasm] + 0.004435 Phosphatidylglycerol (dihexadec-9-enoyl, n-C16:1) [cytosol] + 0.003809 Phosphatidylglycerol (dihexadec-9-enoyl, n-C16:1) [periplasm] + 0.002286 Phosphatidylglycerol (dioctadec-11-enoyl, n-C18:1) [cytosol] + 0.001963 Phosphatidylglycerol (dioctadec-11-enoyl, n-C18:1) [periplasm] + 0.18 phe-L [cytosol] + 0.000223 Protoheme C34H30FeN4O4 [cytosol] + 0.2148 pro-L [cytosol] + 0.03327 Putrescine [cytosol] + 0.000223 Pyridoxal 5'-phosphate [cytosol] + 0.000223 Ubiquinol-8 [cytosol] + 0.000223 Riboflavin C17H20N4O6 [cytosol] + 0.2097 ser-L [cytosol] + 0.000223 Siroheme C42H36FeN4O16 [cytosol] + 0.00376 Sulfate [cytosol] + 0.006744 Spermidine [cytosol] + 9.8e-05 Succinyl-CoA [cytosol] + 0.000223 5,6,7,8-Tetrahydrofolate [cytosol] + 0.000223 Thiamine diphosphate [cytosol] + 0.2465 thr-L [cytosol] + 0.05523 trp-L [cytosol] + 0.134 tyr-L [cytosol] + 5.5e-05 Undecaprenyl diphosphate [cytosol] + 0.1401 UTP C9H11N2O15P3 [cytosol] + 0.4119 val-L [cytosol] + 0.003008 Zinc [cytosol] => 59.81 ADP C10H12N5O10P2 [cytosol] + 59.81 H+ [cytosol] + 58.8062 Phosphate [cytosol] + 0.7498 Diphosphate [cytosol]